heat_YPD_2 (sysyboom/iCNG99): Metabolism of xenobiotics by cytochrome P450
Organism: an organism or community that the file does not name
79 reactions.
The model file names no subsystems; reactions are grouped by the subsystem or pathway that their identifiers have in BiGG, VMH, KEGG or MetaCyc, so a group may be only a fragment of its pathway.

1. (1R,2S)-naphthalene 1,2-oxide hydrolase
   H2O + (1R,2S)-Naphthalene epoxide → 1,2-Dihydronaphthalene-1,2-diol  (cytosol)

2. 1,2-Dihydronaphthalene-1,2-diol dehydrogenase
   NADP + 1,2-Dihydronaphthalene-1,2-diol → 1,2-Naphthalenediol + NADPH + H+  (cytosol)

3. (1S,2R)-naphthalene 1,2-oxide hydrolase
   H2O + (1S,2R)-Naphthalene epoxide → 1,2-Dihydronaphthalene-1,2-diol  (cytosol)

4. 1-nitronaphthalene-5,6-oxide hydrolase
   H2O + 1-Nitronaphthalene-5,6-oxide → 1,2-Dihydro-5-nitro-1,2-naphthalenediol  (cytosol)

5. bromobenzene-3,4-oxide hydrolase
   H2O + Bromobenzene-3,4-oxide → Bromobenzene-3,4-dihydrodiol  (cytosol)

6. bromobenzene-2,3-oxide hydrolase
   H2O + Bromobenzene-2,3-oxide → Bromobenzene-2,3-dihydrodiol  (cytosol)

7. benzo[a]pyrene-7,8-oxide hydrolase
   H2O + Benzo[a]pyrene-7,8-oxide → Benzo[a]pyrene-7,8-diol  (cytosol)

8. Benzo[a]pyrene-7,8-diol:glutathione R-transferase
   GSH + Benzo[a]pyrene-7,8-diol → H2O + 7,8-Dihydro-7-hydroxy-8-S-glutathionyl-benzo[a]pyrene  (cytosol)

9. epoxide hydrolase
   H2O + 2,3-Epoxyaflatoxin B1 → Aflatoxin B1 diol  (cytosol)

10. microsomal epoxide hydrolase
   H2O + 1a,11b-Dihydro-4,9-dimethylbenz[a]anthra[3,4-b]oxirene → trans-3,4-Dihydro-3,4-dihydroxy-7,12-dimethylbenz[a]anthracene  (cytosol)

11. microsomal epoxide hydrolase
   H2O + 7,12-Dimethylbenz[a]anthracene 5,6-oxide → trans-5,6-Dihydro-5,6-dihydroxy-7,12-dimethylbenz[a]anthracene  (cytosol)

12. Trichloroethanol:NAD+ oxidoreductase
   NADH + H+ + Chloral hydrate → Trichloroethanol + NAD + H2O  (cytosol)

13. Trichloroethanol:NAD+ oxidoreductase
   NADH + H+ + Chloral hydrate → Trichloroethanol + NAD + H2O  (mitochondrion)

14. Chloral:NAD(P)+ oxidoreductase
   NAD + Chloral hydrate → Trichloroacetate + NADH + 2 H+  (cytosol)

15. RX:glutathione R-transferase
   GSH + (1R,2S)-Naphthalene epoxide → (1R)-Hydroxy-(2R)-glutathionyl-1,2-dihydronaphthalene  (cytosol)

16. RX:glutathione R-transferase
   GSH + (1S,2R)-Naphthalene epoxide → (1R)-Glutathionyl-(2R)-hydroxy-1,2-dihydronaphthalene  (cytosol)

17. RX:glutathione R-transferase
   GSH + (1S,2R)-Naphthalene epoxide → (1S)-Hydroxy-(2S)-glutathionyl-1,2-dihydronaphthalene  (cytosol)

18. 1-Nitronaphthalene-7,8-oxide:glutathione R-transferase
   GSH + 1-Nitronaphthalene-7,8-oxide → 1-Nitro-7-hydroxy-8-glutathionyl-7,8-dihydronaphthalene  (cytosol)

19. 1-Nitronaphthalene-7,8-oxide:glutathione R-transferase
   GSH + 1-Nitronaphthalene-7,8-oxide → 1-Nitro-7-glutathionyl-8-hydroxy-7,8-dihydronaphthalene  (cytosol)

20. 1-Nitronaphthalene-5,6-oxide:glutathione R-transferase
   GSH + 1-Nitronaphthalene-5,6-oxide → 1-Nitro-5-hydroxy-6-glutathionyl-5,6-dihydronaphthalene  (cytosol)

21. 1-Nitronaphthalene-5,6-oxide:glutathione R-transferase
   GSH + 1-Nitronaphthalene-5,6-oxide → 1-Nitro-5-glutathionyl-6-hydroxy-5,6-dihydronaphthalene  (cytosol)

22. Bromobenzene-3,4-oxide:glutathione R-transferase
   GSH + Bromobenzene-3,4-oxide → 3,4-Dihydro-3-hydroxy-4-S-glutathionyl bromobenzene  (cytosol)

23. Bromobenzene-2,3-oxide:glutathione R-transferase
   GSH + Bromobenzene-2,3-oxide → 2,3-Dihydro-2-S-glutathionyl-3-hydroxy bromobenzene  (cytosol)

24. Benzo[a]pyrene-4,5-oxide:glutathione R-transferase
   GSH + Benzo[a]pyrene-4,5-oxide → 4,5-Dihydro-4-hydroxy-5-S-glutathionyl-benzo[a]pyrene  (cytosol)

25. 2,2-Dichloroacetaldehyde:glutathione R-transferase
   GSH + 2,2-Dichloroacetaldehyde → S-(2,2-Dichloro-1-hydroxy)ethyl glutathione  (cytosol)

26. 1,1-Dichloroethylene epoxide:glutathione R-transferase
   GSH + 2,2-Dichlorooxirane → Cl- + H+ + 2-(S-Glutathionyl)acetyl chloride  (cytosol)

27. 2-(S-Glutathionyl)acetyl chloride:glutathione R-transferase
   GSH + 2-(S-Glutathionyl)acetyl chloride → Cl- + H+ + 2-(S-Glutathionyl)acetyl glutathione  (cytosol)

28. Chloroacetyl chloride:glutathione R-transferase
   GSH + Chloroacetyl chloride → S-(2-Chloroacetyl)glutathione + Cl- + H+  (cytosol)

29. Trichloroethene:glutathione R-transferase
   TCE + GSH → DCVG + Cl- + H+  (cytosol)

30. 1,2-Dibromoethane:glutathione R-transferase
   GSH + 1,2-Dibromoethane → 2 HBr + H+ + Glutathione episulfonium ion  (cytosol)

31. 2-Bromoacetaldehyde:glutathione R-transferase
   GSH + 2-Bromoacetaldehyde → S-(Formylmethyl)glutathione + HBr + H+  (cytosol)

32. glutathione-S-transferase
   GSH + 2,3-Epoxyaflatoxin B1 → Aflatoxin B1exo-8,9-epoxide-GSH  (cytosol)

33. RX:glutathione R-transferase
   GSH + (1R,2S)-Naphthalene epoxide → (1R)-Hydroxy-(2R)-glutathionyl-1,2-dihydronaphthalene  (er)

34. RX:glutathione R-transferase
   GSH + (1S,2R)-Naphthalene epoxide → (1R)-Glutathionyl-(2R)-hydroxy-1,2-dihydronaphthalene  (er)

35. RX:glutathione R-transferase
   GSH + (1S,2R)-Naphthalene epoxide → (1S)-Hydroxy-(2S)-glutathionyl-1,2-dihydronaphthalene  (er)

36. 1-Nitronaphthalene-7,8-oxide:glutathione R-transferase
   GSH + 1-Nitronaphthalene-7,8-oxide → 1-Nitro-7-hydroxy-8-glutathionyl-7,8-dihydronaphthalene  (er)

37. 1-Nitronaphthalene-7,8-oxide:glutathione R-transferase
   GSH + 1-Nitronaphthalene-7,8-oxide → 1-Nitro-7-glutathionyl-8-hydroxy-7,8-dihydronaphthalene  (er)

38. 1-Nitronaphthalene-5,6-oxide:glutathione R-transferase
   GSH + 1-Nitronaphthalene-5,6-oxide → 1-Nitro-5-hydroxy-6-glutathionyl-5,6-dihydronaphthalene  (er)

39. 1-Nitronaphthalene-5,6-oxide:glutathione R-transferase
   GSH + 1-Nitronaphthalene-5,6-oxide → 1-Nitro-5-glutathionyl-6-hydroxy-5,6-dihydronaphthalene  (er)

40. Bromobenzene-3,4-oxide:glutathione R-transferase
   GSH + Bromobenzene-3,4-oxide → 3,4-Dihydro-3-hydroxy-4-S-glutathionyl bromobenzene  (er)

41. Bromobenzene-2,3-oxide:glutathione R-transferase
   GSH + Bromobenzene-2,3-oxide → 2,3-Dihydro-2-S-glutathionyl-3-hydroxy bromobenzene  (er)

42. Benzo[a]pyrene-4,5-oxide:glutathione R-transferase
   GSH + Benzo[a]pyrene-4,5-oxide → 4,5-Dihydro-4-hydroxy-5-S-glutathionyl-benzo[a]pyrene  (er)

43. Benzo[a]pyrene-7,8-diol:glutathione R-transferase
   GSH + Benzo[a]pyrene-7,8-diol → H2O + 7,8-Dihydro-7-hydroxy-8-S-glutathionyl-benzo[a]pyrene  (er)

44. 2,2-Dichloroacetaldehyde:glutathione R-transferase
   GSH + 2,2-Dichloroacetaldehyde → S-(2,2-Dichloro-1-hydroxy)ethyl glutathione  (er)

45. 1,1-Dichloroethylene epoxide:glutathione R-transferase
   GSH + 2,2-Dichlorooxirane → Cl- + H+ + 2-(S-Glutathionyl)acetyl chloride  (er)

46. 2-(S-Glutathionyl)acetyl chloride:glutathione R-transferase
   GSH + 2-(S-Glutathionyl)acetyl chloride → Cl- + H+ + 2-(S-Glutathionyl)acetyl glutathione  (er)

47. Chloroacetyl chloride:glutathione R-transferase
   GSH + Chloroacetyl chloride → S-(2-Chloroacetyl)glutathione + Cl- + H+  (er)

48. Trichloroethene:glutathione R-transferase
   TCE + GSH → DCVG + Cl- + H+  (er)

49. 1,2-Dibromoethane:glutathione R-transferase
   GSH + 1,2-Dibromoethane → 2 HBr + H+ + Glutathione episulfonium ion  (er)

50. 2-Bromoacetaldehyde:glutathione R-transferase
   GSH + 2-Bromoacetaldehyde → S-(Formylmethyl)glutathione + HBr + H+  (er)

51. glutathione-S-transferase
   GSH + 2,3-Epoxyaflatoxin B1 → Aflatoxin B1exo-8,9-epoxide-GSH  (er)

52. RX:glutathione R-transferase
   GSH + (1R,2S)-Naphthalene epoxide → (1R)-Hydroxy-(2R)-glutathionyl-1,2-dihydronaphthalene  (mitochondrion)

53. RX:glutathione R-transferase
   GSH + (1S,2R)-Naphthalene epoxide → (1R)-Glutathionyl-(2R)-hydroxy-1,2-dihydronaphthalene  (mitochondrion)

54. RX:glutathione R-transferase
   GSH + (1S,2R)-Naphthalene epoxide → (1S)-Hydroxy-(2S)-glutathionyl-1,2-dihydronaphthalene  (mitochondrion)

55. 1-Nitronaphthalene-7,8-oxide:glutathione R-transferase
   GSH + 1-Nitronaphthalene-7,8-oxide → 1-Nitro-7-hydroxy-8-glutathionyl-7,8-dihydronaphthalene  (mitochondrion)

56. 1-Nitronaphthalene-7,8-oxide:glutathione R-transferase
   GSH + 1-Nitronaphthalene-7,8-oxide → 1-Nitro-7-glutathionyl-8-hydroxy-7,8-dihydronaphthalene  (mitochondrion)

57. 1-Nitronaphthalene-5,6-oxide:glutathione R-transferase
   GSH + 1-Nitronaphthalene-5,6-oxide → 1-Nitro-5-hydroxy-6-glutathionyl-5,6-dihydronaphthalene  (mitochondrion)

58. 1-Nitronaphthalene-5,6-oxide:glutathione R-transferase
   GSH + 1-Nitronaphthalene-5,6-oxide → 1-Nitro-5-glutathionyl-6-hydroxy-5,6-dihydronaphthalene  (mitochondrion)

59. Bromobenzene-3,4-oxide:glutathione R-transferase
   GSH + Bromobenzene-3,4-oxide → 3,4-Dihydro-3-hydroxy-4-S-glutathionyl bromobenzene  (mitochondrion)

60. Bromobenzene-2,3-oxide:glutathione R-transferase
   GSH + Bromobenzene-2,3-oxide → 2,3-Dihydro-2-S-glutathionyl-3-hydroxy bromobenzene  (mitochondrion)

61. Benzo[a]pyrene-4,5-oxide:glutathione R-transferase
   GSH + Benzo[a]pyrene-4,5-oxide → 4,5-Dihydro-4-hydroxy-5-S-glutathionyl-benzo[a]pyrene  (mitochondrion)

62. Benzo[a]pyrene-7,8-diol:glutathione R-transferase
   GSH + Benzo[a]pyrene-7,8-diol → H2O + 7,8-Dihydro-7-hydroxy-8-S-glutathionyl-benzo[a]pyrene  (mitochondrion)

63. 2,2-Dichloroacetaldehyde:glutathione R-transferase
   GSH + 2,2-Dichloroacetaldehyde → S-(2,2-Dichloro-1-hydroxy)ethyl glutathione  (mitochondrion)

64. 1,1-Dichloroethylene epoxide:glutathione R-transferase
   GSH + 2,2-Dichlorooxirane → Cl- + H+ + 2-(S-Glutathionyl)acetyl chloride  (mitochondrion)

65. 2-(S-Glutathionyl)acetyl chloride:glutathione R-transferase
   GSH + 2-(S-Glutathionyl)acetyl chloride → Cl- + H+ + 2-(S-Glutathionyl)acetyl glutathione  (mitochondrion)

66. Chloroacetyl chloride:glutathione R-transferase
   GSH + Chloroacetyl chloride → S-(2-Chloroacetyl)glutathione + Cl- + H+  (mitochondrion)

67. Trichloroethene:glutathione R-transferase
   TCE + GSH → DCVG + Cl- + H+  (mitochondrion)

68. 1,2-Dibromoethane:glutathione R-transferase
   GSH + 1,2-Dibromoethane → 2 HBr + H+ + Glutathione episulfonium ion  (mitochondrion)

69. 2-Bromoacetaldehyde:glutathione R-transferase
   GSH + 2-Bromoacetaldehyde → S-(Formylmethyl)glutathione + HBr + H+  (mitochondrion)

70. glutathione-S-transferase
   GSH + 2,3-Epoxyaflatoxin B1 → Aflatoxin B1exo-8,9-epoxide-GSH  (mitochondrion)

71. carbonyl reductase
   NADPH + H+ + NNK (carcinogen) → NADP + 4-(Methylnitrosamino)-1-(3-pyridyl)-1-butanol  (cytosol)

72. rxn04816
   (1R,2S)-Naphthalene epoxide → 1-Naphthol  (cytosol)

73. rxn04817
   (1S,2R)-Naphthalene epoxide → 1-Naphthol  (cytosol)

74. rxn04818
   (1R,2S)-Naphthalene epoxide → 2-Naphthol  (cytosol)

75. rxn04819
   (1S,2R)-Naphthalene epoxide → 2-Naphthol  (cytosol)

76. R09431
   4-[(Hydroxymethyl)nitrosoamino]-1-(3-pyridinyl)-1-butanone → Formaldehyde + 4-(Nitrosoamino)-1-(3-pyridinyl)-1-butanone  (cytosol)

77. R09432
   alpha-[3-[(Hydroxymethyl)nitrosoamino]propyl]-3-pyridinemethanol → Formaldehyde + alpha-[3-(Nitrosoamino)propyl]-3-pyridinemethanol  (cytosol)

78. R09433
   4-Hydroxy-4-(methylnitrosoamino)-1-(3-pyridinyl)-1-butanone → Methyldiazohydroxide + 3-Succinoylsemialdehyde-pyridine  (cytosol)

79. R09434
   1-(Methylnitrosoamino)-4-(3-pyridinyl)-1,4-butanediol → Methyldiazohydroxide + 5-(3-Pyridyl)-2-hydroxytetrahydrofuran  (cytosol)